Lactobacillus parabuchneri DSM 5707 = NBRC 107865 (Tjmoutinho/Lactobacillus): Butanoate metabolism
Organism: Lentilactobacillus parabuchneri DSM 5707 = NBRC 107865
3 reactions and 2 genes.
The model file names no subsystems; reactions are grouped by the subsystem or pathway that their identifiers have in BiGG, VMH, KEGG or MetaCyc, so a group may be only a fragment of its pathway.

1. (R,R)-Butane-2,3-diol:NAD+ oxidoreductase (rxn02112_c), EC 1.1.1.4
   NAD + BDOH ⇌ NADH + H+ + ACTN  (cytosol)
   Genes: 1423784_._5_._peg_._482

2. (R)-Acetoin racemase (rxn02115_c), EC 5.1.2.4
   ACTN ⇌ (S)-Acetoin  (cytosol)
   Genes: 1423784_._5_._peg_._1127

3. Acetoin:NAD+ oxidoreductase (rxn01685_c), EC 1.1.1.-, 1.1.1.304, 1.1.1.5
   NAD + ACTN ⇌ NADH + H+ + DTYL  (cytosol)
   Genes: 1423784_._5_._peg_._482

Genes: 1423784_._5_._peg_._482, 1423784_._5_._peg_._1127